SGB_010 (petemeng/metagenomics-best-practices): thioredoxin pathway
Organism: an organism or community that the file does not name
3 reactions and 1 gene.

reaction | equation | compartment | EC | gene rule | PMID
NADPH:oxidized-thioredoxin oxidoreductase | H+ + NADPH + trdox -> NADP + trdrd | cytosol | 1.8.1.9 | SGB_010__k141_19177_181 | -
L-cysteine,glutathione:NADP+ oxidoreductase (disulfide-forming) | NADPH + S-Glutathionyl-L-cysteine -> NADP + L-Cysteine + GSH | cytosol | 1.8.1.9 | SGB_010__k141_19177_181 | -
methaneselenol:NADP+ oxidoreductase | 2 H+ + 2 NADPH + Methylselenic acid -> 2 H2O + 2 NADP + Methaneselenol | cytosol | 1.8.1.9 | SGB_010__k141_19177_181 | -